Purine metabolism in Bacillus cereus ATCC 14579
Subsystem of KBase model GCF_000007825.1, a genome-scale metabolic model of Bacillus cereus ATCC 14579. It holds 62 reactions and 50 genes.
The model file names no subsystems; reactions are grouped by the subsystem or pathway that their identifiers have in BiGG, VMH, KEGG or MetaCyc, so a group may be only a fragment of its pathway.

1. ATP:AMP phosphotransferase, EC 2.7.4.3
   ATP + AMP + H+ <=> 2 ADP  (cytosol)
   Genes: BC0152

2. 1-(5-Phospho-D-ribosyl)-5-amino-4-imidazolecarboxylate carboxy-lyase, EC 4.1.1.21
   H+ + 5'-Phosphoribosyl-4-carboxy-5-aminoimidazole => CO2 + AIR  (cytosol)
   Genes: (BC0323 and BC0324) or BC0324 or BC0323

3. 2-(Formamido)-N1-(5-phosphoribosyl)acetamidine cyclo-ligase (ADP-forming), EC 6.3.3.1
   ATP + 5'-Phosphoribosylformylglycinamidine <=> ADP + Phosphate + H+ + AIR  (cytosol)
   Genes: BC0331

4. 2'-Deoxyguanosine 5'-triphosphate:oxydized-thioredoxin 2'-oxidoreductase, EC 1.17.4.2
   GTP + trdrd => H2O + dGTP + trdox  (cytosol)
   Genes: BC3603

5. ATP:dGDP phosphotransferase, EC 2.7.4.6
   ATP + dGDP <=> ADP + dGTP  (cytosol)
   Genes: BC1515

6. rxn04457
   5-Hydroxy-2-oxo-4-ureido-2,5-dihydro-1H-imidazole-5-carboxylate => CO2 + (R)-Allantoin  (cytosol)

7. 5-phosphoribosylamine:diphosphate phospho-alpha-D-ribosyltransferase (glutamate-amidating), EC 2.4.2.14
   H2O + L-Glutamine + PRPP => PPi + L-Glutamate + H+ + 5-Phosphoribosylamine  (cytosol)
   Genes: BC0330

8. 5-Phospho-D-ribosylamine:glycine ligase (ADP-forming), EC 6.3.4.13
   ATP + Glycine + 5-Phosphoribosylamine => ADP + Phosphate + H+ + GAR  (cytosol)
   Genes: BC0334

9. 10-Formyltetrahydrofolate:5'-phosphoribosylglycinamide formyltransferase, EC 2.1.2.2
   10-Formyltetrahydrofolate + GAR <=> H+ + Tetrahydrofolate + N-Formyl-GAR  (cytosol)
   Genes: BC0332

10. 10-Formyltetrahydrofolate:5'-phosphoribosyl-5-amino-4-imidazolecarboxamide formyltransferase, EC 2.1.2.3
   10-Formyltetrahydrofolate + AICAR <=> Tetrahydrofolate + FAICAR  (cytosol)
   Genes: BC0333

11. IMP 1,2-hydrolase (decyclizing), EC 2.1.2.3, 3.5.4.10
   H2O + IMP <=> FAICAR  (cytosol)
   Genes: BC0333

12. 5'-Phosphoribosylformylglycinamide:L-glutamine amido-ligase (ADP-forming), EC 6.3.5.3
   H2O + ATP + L-Glutamine + N-Formyl-GAR => ADP + Phosphate + L-Glutamate + H+ + 5'-Phosphoribosylformylglycinamidine  (cytosol)
   Genes: BC0327 and BC0329 and BC0328

13. ATP:GDP phosphotransferase, EC 2.7.4.6
   ATP + GDP <=> ADP + GTP  (cytosol)
   Genes: BC1515

14. Adenosine 5'-monophosphate phosphohydrolase, EC 3.1.3.5
   H2O + AMP => Phosphate + Adenosine  (cytosol)
   Genes: BC4100 and BC3121

15. Adenosine ribohydrolase, EC 3.2.2.1, 3.2.2.7, 3.2.2.8
   H2O + Adenosine <=> D-Ribose + Adenine  (cytosol)
   Genes: BC5134 and BC2889 and BC2331 and BC2683 and BC3552

16. Xanthosine ribohydrolase, EC 3.2.2.1, 3.2.2.8
   H2O + Xanthosine <=> D-Ribose + XAN  (cytosol)
   Genes: BC5134 and BC2889 and BC2331 and BC2683 and BC3552

17. Inosine ribohydrolase, EC 3.2.2.1, 3.2.2.2, 3.2.2.8
   H2O + Inosine <=> D-Ribose + HYXN  (cytosol)
   Genes: BC5134 and BC2889 and BC2331 and BC2683 and BC3552

18. Guanosine ribohydrolase, EC 3.2.2.1, 3.2.2.8
   H2O + Guanosine <=> D-Ribose + Guanine  (cytosol)
   Genes: BC5134 and BC2889 and BC2331 and BC2683 and BC3552

19. guanosine:phosphate alpha-D-ribosyltransferase, EC 2.4.2.1, 2.4.2.15
   Phosphate + Guanosine <=> Guanine + Ribose 1-phosphate  (cytosol)
   Genes: BC4086 and BC4931 and BC1463

20. GMP:diphosphate 5-phospho-alpha-D-ribosyltransferase, EC 2.4.2.22, 2.4.2.7, 2.4.2.8
   PRPP + Guanine => PPi + H+ + GMP  (cytosol)
   Genes: BC4815 and BC0071

21. inosine-5'-phosphate:NADP+ oxidoreductase (aminating), EC 1.6.6.8, 1.7.1.7
   NADPH + 2 H+ + GMP => NADP + NH3 + IMP  (cytosol)
   Genes: BC5452

22. IMP:L-aspartate ligase (GDP-forming), EC 6.3.4.4
   GTP + L-Aspartate + IMP => Phosphate + GDP + 2 H+ + Adenylosuccinate  (cytosol)
   Genes: BC5468

23. N6-(1,2-dicarboxyethyl)AMP AMP-lyase (fumarate-forming), EC 4.3.2.2
   Adenylosuccinate <=> AMP + Fumarate  (cytosol)
   Genes: BC0325

24. 1-(5'-Phosphoribosyl)-5-amino-4-(N-succinocarboxamide)-imidazole AMP-lyase, EC 4.3.2.2
   SAICAR <=> H+ + Fumarate + AICAR  (cytosol)
   Genes: BC0325

25. Inosine 5'-monophosphate phosphohydrolase, EC 3.1.3.5, 3.1.3.99
   H2O + IMP => Phosphate + Inosine  (cytosol)
   Genes: BC4100 and BC3121

26. inosine:phosphate alpha-D-ribosyltransferase, EC 2.4.2.1, 2.4.2.15
   Phosphate + Inosine <=> HYXN + Ribose 1-phosphate  (cytosol)
   Genes: BC4086 and BC4931 and BC1463

27. IMP:diphosphate phospho-D-ribosyltransferase, EC 2.4.2.8
   PRPP + HYXN => PPi + H+ + IMP  (cytosol)
   Genes: BC4815 and BC0071

28. IMP:NAD+ oxidoreductase, EC 1.1.1.205
   H2O + NAD + IMP <=> NADH + H+ + XMP  (cytosol)
   Genes: BC0013

29. Xanthosine 5'-phosphate phosphohydrolase, EC 3.1.3.5
   H2O + XMP => Phosphate + Xanthosine  (cytosol)
   Genes: BC4100 and BC3121

30. Xanthosine:orthophosphate ribosyltransferase, EC 2.4.2.-, 2.4.2.1
   Phosphate + Xanthosine <=> XAN + Ribose 1-phosphate  (cytosol)
   Genes: BC4086 and BC4931 and BC1463

31. hypoxanthine:NAD+ oxidoreductase, EC 1.17.1.4
   H2O + NAD + HYXN <=> NADH + H+ + XAN  (cytosol)
   Genes: BC3168 or BC3167 or BC3166

32. xanthine:NAD+ oxidoreductase, EC 1.1.1.204, 1.17.1.4
   H2O + NAD + XAN => NADH + H+ + Urate  (cytosol)
   Genes: BC3168 and BC3166 and BC3167

33. XMP:pyrophosphate phosphoribosyltransferase, EC 2.4.2.22, 2.4.2.8
   PRPP + XAN => PPi + H+ + XMP  (cytosol)
   Genes: (BC4815 and BC0071) or BC1569

34. Xanthosine-5'-phosphate:L-glutamine amido-ligase (AMP-forming), EC 6.3.5.2
   H2O + ATP + L-Glutamine + XMP => PPi + AMP + L-Glutamate + 3 H+ + GMP  (cytosol)

35. Guanosine 5'-monophosphate phosphohydrolase, EC 3.1.3.5
   H2O + GMP => Phosphate + Guanosine  (cytosol)
   Genes: BC4100 and BC3121

36. ATP:GMP phosphotransferase, EC 2.7.4.8
   ATP + H+ + GMP <=> ADP + GDP  (cytosol)
   Genes: BC3869

37. Adenosine:phosphate alpha-D-ribosyltransferase, EC 2.4.2.1
   Phosphate + Adenosine <=> Adenine + Ribose 1-phosphate  (cytosol)
   Genes: BC4086 and BC4931 and BC1463

38. Adenine aminohydrolase, EC 3.5.4.2
   H2O + H+ + Adenine => NH3 + HYXN  (cytosol)
   Genes: BC3012

39. Deoxyinosine:orthophosphate ribosyltransferase, EC 2.4.2.1, 2.4.2.4
   Phosphate + Deoxyinosine <=> HYXN + deoxyribose-1-phosphate  (cytosol)
   Genes: BC4086 and BC4931 and BC1463

40. Deoxyadenosine:orthophosphate ribosyltransferase, EC 2.4.2.1
   Phosphate + Deoxyadenosine <=> Adenine + deoxyribose-1-phosphate  (cytosol)
   Genes: BC4086 and BC4931 and BC1463

41. AMP:diphosphate phospho-D-ribosyltransferase, EC 2.4.2.7, 2.4.2.8
   PRPP + Adenine => PPi + AMP + H+  (cytosol)
   Genes: BC4402

42. Deoxyguanosine:orthophosphate ribosyltransferase, EC 2.4.2.1, 2.4.2.4
   Phosphate + Deoxyguanosine <=> Guanine + deoxyribose-1-phosphate  (cytosol)
   Genes: BC4086 and BC4931 and BC1463

43. 1-(5-Phosphoribosyl)-5-amino-4-carboxyimidazole:L-aspartate ligase (ADP-forming), EC 6.3.2.6
   ATP + L-Aspartate + 5'-Phosphoribosyl-4-carboxy-5-aminoimidazole => ADP + Phosphate + H+ + SAICAR  (cytosol)
   Genes: BC0326

44. ATP:IDP phosphotransferase, EC 2.7.4.6
   ATP + IDP <=> ADP + ITP  (cytosol)
   Genes: BC1515

45. ADPribose ribophosphohydrolase, EC 3.6.1.-, 3.6.1.13, 3.6.1.21
   H2O + ADPribose => AMP + 2 H+ + ribose-5-phosphate  (cytosol)
   Genes: BC4094

46. 2'-Deoxyadenosine 5'-diphosphate:oxidized-thioredoxin 2'-oxidoreductase, EC 1.17.4.1
   ADP + trdrd => H2O + dADP + trdox  (cytosol)
   Genes: BC1355 and BC1354 and BC1353

47. ATP:dAMP phosphotransferase, EC 2.7.4.11, 2.7.4.3
   ATP + H+ + dAMP <=> ADP + dADP  (cytosol)
   Genes: BC0152

48. ATP:dADP phosphotransferase, EC 2.7.4.6
   ATP + dADP <=> ADP + dATP  (cytosol)
   Genes: BC1515

49. ATP:sulfate adenylyltransferase, EC 2.7.7.4
   ATP + Sulfate <=> PPi + APS  (cytosol)
   Genes: BC1422

50. ATP:adenylylsulfate 3'-phosphotransferase, EC 2.7.1.25
   ATP + APS <=> ADP + 3-phosphoadenylylsulfate + H+  (cytosol)
   Genes: BC1423

51. ATP:GTP 3'-diphosphotransferase, EC 2.7.6.5
   ATP + GTP <=> AMP + 2 H+ + Guanosine 5'-triphosphate,3'-diphosphate  (cytosol)
   Genes: BC4401 or (BC4341 and BC1198)

52. ATP diphosphate-lyase (cyclizing; 3',5'-cyclic-AMP-forming), EC 4.6.1.1
   ATP => PPi + H+ + cAMP  (cytosol)
   Genes: BC1196 or BC1196

53. 2',3'-Cyclic AMP 3'-nucleotidohydrolase, EC 3.1.4.16
   H2O + 2',3'-Cyclic AMP => H+ + 3'-AMP  (cytosol)
   Genes: BC3687

54. 2',3'-Cyclic GMP 3'-nucleotidohydrolase, EC 3.1.4.16
   H2O + 2',3'-Cyclic GMP => H+ + Gp  (cytosol)
   Genes: BC3687

55. 2'-Deoxyguanosine 5'-diphosphate:oxidized-thioredoxin 2'-oxidoreductase, EC 1.17.4.1
   GDP + trdrd => H2O + dGDP + trdox  (cytosol)
   Genes: BC1355 and BC1354 and BC1353

56. ATP:(d)GMP phosphotransferase, EC 2.7.4.12, 2.7.4.8
   ATP + H+ + dGMP <=> ADP + dGDP  (cytosol)
   Genes: BC3869

57. ATP:carbamate phosphotransferase, EC 2.7.2.2
   ATP + CO2 + NH3 <=> ADP + 2 H+ + Carbamoylphosphate  (cytosol)
   Genes: BC0409

58. 2'-Deoxyadenosine 5'-triphosphate:oxydized-thioredoxin 2'-oxidoreductase, EC 1.17.4.2
   ATP + trdrd => H2O + dATP + trdox  (cytosol)
   Genes: BC3603

59. 2'-Deoxyguanosine 5'-monophosphate phosphohydrolase, EC 3.1.3.5
   H2O + dGMP => Phosphate + Deoxyguanosine  (cytosol)
   Genes: BC4100 and BC3121

60. ATP:deoxyguanosine 5'-phosphotransferase, EC 2.7.1.113
   ATP + Deoxyguanosine <=> ADP + H+ + dGMP  (cytosol)
   Genes: BC0021

61. ATP:deoxyadenosine 5'-phosphotransferase, EC 2.7.1.76
   ATP + Deoxyadenosine <=> ADP + H+ + dAMP  (cytosol)
   Genes: BC0021

62. 2'-Deoxyadenosine 5'-monophosphate phosphohydrolase, EC 3.1.3.5
   H2O + dAMP => Phosphate + Deoxyadenosine  (cytosol)
   Genes: BC4100 and BC3121